One subsystem of SRR9219868.asm1 (Gibbons-Lab/2021_microbiome_course_data), a genome-scale metabolic model of an organism or community that the file does not name: 3 reactions and 2 genes.
The model file names no subsystems; reactions are grouped by the subsystem or pathway that their identifiers have in BiGG, VMH, KEGG or MetaCyc, so a group may be only a fragment of its pathway.

- L-Aspartate + Nicotinamide adenine dinucleotide -> 2 H+ + Iminoaspartate + Nicotinamide adenine dinucleotide - reduced in the cytosol. L-aspartate oxidase (EC 1.4.1.21), encoded by k141_280_55.
- L-Aspartate + Nicotinamide adenine dinucleotide phosphate -> 2 H+ + Iminoaspartate + Nicotinamide adenine dinucleotide phosphate - reduced in the cytosol. L-aspartate oxidase (EC 1.4.1.21), encoded by k141_280_55.
- H+ + Nicotinate + 5-Phospho-alpha-D-ribose 1-diphosphate <-> Nicotinate D-ribonucleotide + Diphosphate in the cytosol. NAPRTase (rev) (EC 2.4.2.11), encoded by k141_153_23.

Subsystem: Nicotinate and nicotinamide metabolism